One subsystem of bin16_IDBA_re-assembly_contigs.fa_assembly.RAST.mdl (vicru93/Community-scale-metabolic-modelling-in-AD), a genome-scale metabolic model of an organism or community that the file does not name: 20 reactions and 30 genes.
The model file names no subsystems; reactions are grouped by the subsystem or pathway that their identifiers have in BiGG, VMH, KEGG or MetaCyc, so a group may be only a fragment of its pathway.

reaction | equation | compartment | EC | gene rule | PMID
L-Arginine iminohydrolase | H2O + L-Arginine => NH3 + Citrulline | cytosol | 3.5.3.6 | bin16_IDBA_re-assembly_contigs.fa_assembly.RAST.CDS.580_mRNA and bin16_IDBA_re-assembly_contigs.fa_assembly.RAST.CDS.580 | -
N-acetyl-L-citrulline amidohydrolase | H2O + N-Acetyl-L-citrulline <=> Acetate + Citrulline | cytosol | 3.5.1.16 | (bin16_IDBA_re-assembly_contigs.fa_assembly.RAST.CDS.1111 and bin16_IDBA_re-assembly_contigs.fa_assembly.RAST.CDS.267 and bin16_IDBA_re-assembly_contigs.fa_assembly.RAST.CDS.267_mRNA and bin16_IDBA_re-assembly_contigs.fa_assembly.RAST.CDS.1111_mRNA) or (bin16_IDBA_re-assembly_contigs.fa_assembly.RAST.CDS.777_mRNA and bin16_IDBA_re-assembly_contigs.fa_assembly.RAST.CDS.777) | -
N2-Acetyl-L-ornithine amidohydrolase | H2O + N-Acetylornithine <=> Acetate + Ornithine | cytosol | 3.5.1.14, 3.5.1.16 | (bin16_IDBA_re-assembly_contigs.fa_assembly.RAST.CDS.1111 and bin16_IDBA_re-assembly_contigs.fa_assembly.RAST.CDS.267 and bin16_IDBA_re-assembly_contigs.fa_assembly.RAST.CDS.267_mRNA and bin16_IDBA_re-assembly_contigs.fa_assembly.RAST.CDS.1111_mRNA) or (bin16_IDBA_re-assembly_contigs.fa_assembly.RAST.CDS.777_mRNA and bin16_IDBA_re-assembly_contigs.fa_assembly.RAST.CDS.777) | -
L-Ornithine:2-oxo-acid aminotransferase | 2-Oxoglutarate + Ornithine <=> L-Glutamate + L-Glutamate5-semialdehyde | cytosol | 2.6.1.13 | bin16_IDBA_re-assembly_contigs.fa_assembly.RAST.CDS.722 and bin16_IDBA_re-assembly_contigs.fa_assembly.RAST.CDS.722_mRNA | -
Acetyl-CoA:L-glutamate N-acetyltransferase | Acetyl-CoA + L-Glutamate => CoA + H+ + N-Acetyl-L-glutamate | cytosol | 2.3.1.1 | bin16_IDBA_re-assembly_contigs.fa_assembly.RAST.CDS.1621 and bin16_IDBA_re-assembly_contigs.fa_assembly.RAST.CDS.1621_mRNA and bin16_IDBA_re-assembly_contigs.fa_assembly.RAST.CDS.735_mRNA and bin16_IDBA_re-assembly_contigs.fa_assembly.RAST.CDS.735 | -
ATP:L-glutamate 5-phosphotransferase | ATP + L-Glutamate => L-Glutamyl 5-phosphate + ADP | cytosol | 2.7.2.11 | - | -
L-glutamate-5-semialdehyde:NADP+ 5-oxidoreductase (phosphorylating) | NADPH + H+ + L-Glutamyl 5-phosphate => NADP + Phosphate + L-Glutamate5-semialdehyde | cytosol | 1.2.1.41 | - | -
L-Glutamate 5-semialdehyde:NAD+ oxidoreductase | H2O + NAD + L-Glutamate5-semialdehyde => NADH + L-Glutamate + 2 H+ | cytosol | 1.2.1.88, 1.5.1.12 | (bin16_IDBA_re-assembly_contigs.fa_assembly.RAST.CDS.481 and bin16_IDBA_re-assembly_contigs.fa_assembly.RAST.CDS.481_mRNA) or bin16_IDBA_re-assembly_contigs.fa_assembly.RAST.CDS.481 | -
L-glutamate 5-semialdehyde dehydratase (spontaneous) | L-Glutamate5-semialdehyde => H2O + H+ + 1-Pyrroline-5-carboxylate | cytosol | - | - | -
L-Proline:NAD+ 5-oxidoreductase | NADH + 2 H+ + 1-Pyrroline-5-carboxylate => NAD + L-Proline | cytosol | 1.5.1.2 | - | -
Carbamoyl-phosphate:L-ornithine carbamoyltransferase | Ornithine + Carbamoylphosphate => Phosphate + H+ + Citrulline | cytosol | 2.1.3.3 | bin16_IDBA_re-assembly_contigs.fa_assembly.RAST.CDS.579_mRNA and bin16_IDBA_re-assembly_contigs.fa_assembly.RAST.CDS.579 | -
L-ornithine carboxy-lyase (putrescine-forming) | Ornithine + H+ => CO2 + Putrescine | cytosol | 4.1.1.17 | - | -
carboxyspermidine:NADP+ oxidoreductase | NADPH + H+ + Putrescine + L-Aspartate4-semialdehyde <=> H2O + NADP + (2S)-2-amino-5-[(3-aminopropyl)amino]pentanoate | cytosol | 1.5.1.43, 1.5.1.- | bin16_IDBA_re-assembly_contigs.fa_assembly.RAST.CDS.633_mRNA and bin16_IDBA_re-assembly_contigs.fa_assembly.RAST.CDS.633 | -
carboxyspermidine carboxy-lyase (spermidine-forming) | H+ + (2S)-2-amino-5-[(3-aminopropyl)amino]pentanoate => CO2 + Spermidine | cytosol | 4.1.1.96, 4.1.1.- | bin16_IDBA_re-assembly_contigs.fa_assembly.RAST.CDS.632 and bin16_IDBA_re-assembly_contigs.fa_assembly.RAST.CDS.632_mRNA | -
L-arginine carboxy-lyase (agmatine-forming) | L-Arginine + H+ => CO2 + Agmatine | cytosol | 4.1.1.19 | bin16_IDBA_re-assembly_contigs.fa_assembly.RAST.CDS.646_mRNA and bin16_IDBA_re-assembly_contigs.fa_assembly.RAST.CDS.646 | -
Agmatine amidinohydrolase | H2O + Agmatine => Urea + Putrescine | cytosol | 3.5.3.11 | bin16_IDBA_re-assembly_contigs.fa_assembly.RAST.CDS.644_mRNA and bin16_IDBA_re-assembly_contigs.fa_assembly.RAST.CDS.644 | -
4-Aminobutyraldehyde:NAD+ oxidoreductase | H2O + NADP + 4-Aminobutanal => NADPH + 2 H+ + GABA | cytosol | 1.2.1.3 | bin16_IDBA_re-assembly_contigs.fa_assembly.RAST.CDS.251_mRNA and bin16_IDBA_re-assembly_contigs.fa_assembly.RAST.CDS.251 | -
4-aminobutanal:NAD+ 1-oxidoreductase | H2O + NAD + 4-Aminobutanal => NADH + 2 H+ + GABA | cytosol | 1.2.1.-, 1.2.1.3, 1.2.1.19 | bin16_IDBA_re-assembly_contigs.fa_assembly.RAST.CDS.251_mRNA and bin16_IDBA_re-assembly_contigs.fa_assembly.RAST.CDS.251 | -
rxn05129 | Phosphocreatine => Phosphate + Creatinine | cytosol | - | - | -
Creatinine iminohydrolase | H2O + H+ + Creatinine <=> NH3 + N-Methylhydantoin | cytosol | 3.5.4.21, 3.5.4.1 | bin16_IDBA_re-assembly_contigs.fa_assembly.RAST.CDS.1604 and bin16_IDBA_re-assembly_contigs.fa_assembly.RAST.CDS.1604_mRNA | -

Genes: bin16_IDBA_re-assembly_contigs.fa_assembly.RAST.CDS.1621, bin16_IDBA_re-assembly_contigs.fa_assembly.RAST.CDS.1621_mRNA, bin16_IDBA_re-assembly_contigs.fa_assembly.RAST.CDS.735_mRNA, bin16_IDBA_re-assembly_contigs.fa_assembly.RAST.CDS.735, bin16_IDBA_re-assembly_contigs.fa_assembly.RAST.CDS.1604, bin16_IDBA_re-assembly_contigs.fa_assembly.RAST.CDS.1604_mRNA, bin16_IDBA_re-assembly_contigs.fa_assembly.RAST.CDS.580_mRNA, bin16_IDBA_re-assembly_contigs.fa_assembly.RAST.CDS.580, bin16_IDBA_re-assembly_contigs.fa_assembly.RAST.CDS.646_mRNA, bin16_IDBA_re-assembly_contigs.fa_assembly.RAST.CDS.646, bin16_IDBA_re-assembly_contigs.fa_assembly.RAST.CDS.1111, bin16_IDBA_re-assembly_contigs.fa_assembly.RAST.CDS.267, bin16_IDBA_re-assembly_contigs.fa_assembly.RAST.CDS.267_mRNA, bin16_IDBA_re-assembly_contigs.fa_assembly.RAST.CDS.1111_mRNA, bin16_IDBA_re-assembly_contigs.fa_assembly.RAST.CDS.777_mRNA, bin16_IDBA_re-assembly_contigs.fa_assembly.RAST.CDS.777, bin16_IDBA_re-assembly_contigs.fa_assembly.RAST.CDS.644_mRNA, bin16_IDBA_re-assembly_contigs.fa_assembly.RAST.CDS.644, bin16_IDBA_re-assembly_contigs.fa_assembly.RAST.CDS.251_mRNA, bin16_IDBA_re-assembly_contigs.fa_assembly.RAST.CDS.251, bin16_IDBA_re-assembly_contigs.fa_assembly.RAST.CDS.722, bin16_IDBA_re-assembly_contigs.fa_assembly.RAST.CDS.722_mRNA, bin16_IDBA_re-assembly_contigs.fa_assembly.RAST.CDS.481, bin16_IDBA_re-assembly_contigs.fa_assembly.RAST.CDS.481_mRNA, bin16_IDBA_re-assembly_contigs.fa_assembly.RAST.CDS.579_mRNA, bin16_IDBA_re-assembly_contigs.fa_assembly.RAST.CDS.579, bin16_IDBA_re-assembly_contigs.fa_assembly.RAST.CDS.632, bin16_IDBA_re-assembly_contigs.fa_assembly.RAST.CDS.632_mRNA, bin16_IDBA_re-assembly_contigs.fa_assembly.RAST.CDS.633_mRNA, bin16_IDBA_re-assembly_contigs.fa_assembly.RAST.CDS.633

Subsystem: Arginine and proline metabolism